Alanine, aspartate and glutamate metabolism in Gardnerella vaginalis
Subsystem of 2702.150 (emmamglass/Gardnerella_Pangenome), a genome-scale metabolic model of Gardnerella vaginalis. It holds 12 reactions and 17 genes.
The model file names no subsystems; reactions are grouped by the subsystem or pathway that their identifiers have in BiGG, VMH, KEGG or MetaCyc, so a group may be only a fragment of its pathway.
Gene identifiers with a prefix, such as gva:HMPREF0424_0675, appear to be sequence matches in KEGG and can belong to other species.

- L-Argininosuccinate <=> L-Arginine + Fumarate in the cytosol. 2-(Nomega-L-arginino)succinate arginine-lyase (fumarate-forming) (EC 4.3.2.1), encoded by gva:HMPREF0424_0675 or cbol:CGC65_22565.
- H2O + L-Glutamine => NH3 + L-Glutamate in the cytosol. GLUN (EC 3.5.1.2, 3.5.1.38, 6.3.5.4), encoded by gva:HMPREF0424_0918 or haxi:HAALTHF_04080n or gva:HMPREF0424_0917.
- ATP + NH3 + L-Glutamate => ADP + Phosphate + L-Glutamine + H+ in the cytosol. Glutamate-Ammonia Ligase (EC 6.3.1.2), encoded by gva:HMPREF0424_1140 or gva:HMPREF0424_1112.
- NADP + 2 L-Glutamate <=> NADPH + 2-Oxoglutarate + L-Glutamine + H+ in the cytosol. GOGAT (EC 1.4.1.13), encoded by mcg:GL4_3123 or dms:E8L03_11935.
- 2-Oxoglutarate + L-Aspartate <=> L-Glutamate + Oxaloacetate in the cytosol. 2-oxoglutarate-glutamate aminotransferase (EC 2.6.1.1), encoded by gva:HMPREF0424_1220.
- H2O + NADP + L-Glutamate <=> NADPH + NH3 + 2-Oxoglutarate + H+ in the cytosol. Glutamate Dehydrogenase 2 (EC 1.4.1.3, 1.4.1.4), encoded by mcg:GL4_3123 or dms:E8L03_11935.
- 2-Oxoglutarate + L-Alanine <=> Pyruvate + L-Glutamate in the cytosol. ALT (EC 2.6.1.2), encoded by gva:HMPREF0424_0819 or gva:HMPREF0424_1311.
- L-Glutamine + D-fructose-6-phosphate <=> L-Glutamate + D-Glucosamine phosphate in the cytosol. Glucosamine--Fructose-6-Phosphate Aminotransferase (Isomerizing) (EC 2.6.1.16), encoded by gva:HMPREF0424_1065.
- H2O + ATP + L-Aspartate + L-Glutamine => PPi + AMP + L-Glutamate + 2 H+ + L-Asparagine in the cytosol. AS (EC 6.3.5.4), encoded by gva:HMPREF0424_0474.
- L-Asparagine + H2O => NH3 + L-Aspartate in the cytosol. ASNN (EC 3.5.1.1, 3.5.1.38), encoded by frc:KX01_641.
- Citrulline + ATP + L-Aspartate => PPi + AMP + 2 H+ + L-Argininosuccinate in the cytosol. ARGSS (EC 6.3.4.5), encoded by gva:HMPREF0424_0674.
- L-Aspartate <=> D-Aspartate in the cytosol. Aspartate Racemase (EC 5.1.1.13), encoded by gva:HMPREF0424_0465.

Genes: gva:HMPREF0424_0675, cbol:CGC65_22565, gva:HMPREF0424_0918, haxi:HAALTHF_04080n, gva:HMPREF0424_0917, gva:HMPREF0424_1140, gva:HMPREF0424_1112, gva:HMPREF0424_1220, mcg:GL4_3123, dms:E8L03_11935, gva:HMPREF0424_0674, gva:HMPREF0424_0819, gva:HMPREF0424_1311, frc:KX01_641, gva:HMPREF0424_1065, gva:HMPREF0424_0465, gva:HMPREF0424_0474